Citrate cycle (TCA cycle) in Syntrophothermus lipocalidus DSM 12680
Subsystem of KBase model GCF_000092405.1, a genome-scale metabolic model of Syntrophothermus lipocalidus DSM 12680. It holds 6 reactions and 5 genes.
The model file names no subsystems; reactions are grouped by the subsystem or pathway that their identifiers have in BiGG, VMH, KEGG or MetaCyc, so a group may be only a fragment of its pathway.

- L-Malate <-> H2O + Fumarate in the cytosol. (S)-malate hydro-lyase (fumarate-forming) (EC 4.2.1.2), encoded by SLIP_RS10170 and SLIP_RS10165.
- NADP + Isocitrate <-> NADPH + H+ + Oxalosuccinate in the cytosol. Isocitrate:NADP+ oxidoreductase (decarboxylating) (EC 1.1.1.42), encoded by SLIP_RS02485.
- H+ + Oxalosuccinate -> CO2 + 2-Oxoglutarate in the cytosol. oxalosuccinate carboxy-lyase (2-oxoglutarate-forming) (EC 1.1.1.42, 4.1.1.-), encoded by SLIP_RS02485.
- Isocitrate <-> H2O + cis-Aconitate in the cytosol. isocitrate hydro-lyase (cis-aconitate-forming) (EC 4.2.1.3), encoded by SLIP_RS02475 or SLIP_RS02480.
- Citrate <-> H2O + cis-Aconitate in the cytosol. citrate hydro-lyase (cis-aconitate-forming) (EC 4.2.1.3, 4.2.1.4), encoded by SLIP_RS02475 or SLIP_RS02480.
- ATP + CoA + Succinate -> ADP + Phosphate + Succinyl-CoA in the cytosol. Succinate:CoA ligase (ADP-forming) (EC 6.2.1.5), no gene assigned.